One subsystem of AGORA2 Escherichia coli P0301904 3, a genome-scale metabolic model of Escherichia coli P0301904 3, version 2.01: 18 reactions and 16 genes.

1. L-aspartate oxidase, EC 1.4.3.16
   L-aspartate + H2O + O2 => Hydrogen peroxide + Ammonium + Oxaloacetate  (cytosol)
   Genes: ECP03019043_RS09970

2. L-aspartate oxidase, EC 1.4.3.16
   L-aspartate + Fumarate => H+ + Iminoaspartate + Succinate  (cytosol)

3. quinolinate synthase, EC 4.1.99.-
   Dihydroxyacetone phosphate + Iminoaspartate => 2 H2O + phosphate + quinolinate(2-)  (cytosol)
   Genes: 1125647.3.935.peg

4. Nicotinate-Nucleotide Diphosphorylase (Carboxylating), EC 2.4.2.19
   2 H+ + 5-Phospho-alpha-D-ribose 1-diphosphate + quinolinate(2-) => CO2 + Nicotinate D-ribonucleotide + Diphosphate  (cytosol)
   Genes: 1125647.3.282.peg

5. Nicotinate-Nucleotide Adenylyltransferase, EC 2.7.7.1, 2.7.7.18
   ATP + H+ + Nicotinate D-ribonucleotide => Deamino-NAD+ + Diphosphate  (cytosol)
   Genes: 1125647.3.829_4.peg

6. NAD synthase (nh3), EC 6.3.1.5, 6.3.5.1
   ATP + Deamino-NAD+ + Ammonium => AMP + H+ + NAD+ + Diphosphate  (cytosol)
   Genes: 1125647.3.1991.peg

7. Nicotinate-nucleotide dimethylbenzimidazole phosphoribosyltransferase, EC 2.4.2.21
   5,6-Dimethylbenzimidazole + Nicotinate D-ribonucleotide => N1-(5-Phospho-alpha-D-ribosyl)-5,6-dimethylbenzimidazole + H+ + Nicotinate  (cytosol)
   Genes: ECP03019043_RS12730

8. NAPRTase, EC 2.4.2.11
   H+ + Nicotinate + 5-Phospho-alpha-D-ribose 1-diphosphate => Nicotinate D-ribonucleotide + Diphosphate  (cytosol)
   Genes: ECP03019043_RS17900

9. Nicotinate D-Ribonucleotide Phosphohydrolase, EC 3.1.3.-, 3.1.3.5
   H2O + Nicotinate D-ribonucleotide => Nicotinate D-ribonucleoside + phosphate  (cytosol)
   Genes: ECP03019043_RS20340

10. nucleotide phosphatase, EC 2.4.2.1
   H+ + Nicotinate + alpha-D-Ribose 1-phosphate <=> Nicotinate D-ribonucleoside + phosphate  (cytosol)
   Genes: ECP03019043_RS00165

11. L-aspartate oxidase, EC 1.4.3.16
   L-aspartate + O2 => Hydrogen peroxide + H+ + Iminoaspartate  (cytosol)
   Genes: 1125647.3.2912.peg

12. NAD Kinase, EC 2.7.1.23
   ATP + NAD+ => ADP + H+ + NADP+  (cytosol)
   Genes: ECP03019043_RS09595

13. NAD kinase (dTTP), EC 2.7.1.23
   dTTP + NAD+ => dTDP + H+ + NADP+  (cytosol)
   Genes: ECP03019043_RS09595

14. nicotinamide-nucleotide adenylyltransferase, EC 2.7.7.1, 2.7.7.18
   ATP + H+ + NMN => NAD+ + Diphosphate  (cytosol)
   Genes: ECP03019043_RS00135

15. NMN phosphatase, EC 3.1.3.2
   ADP + H+ + NMN => ATP + N-Ribosylnicotinamide  (cytosol)
   Genes: ECP03019043_RS00135

16. Purine-Nucleoside Phosphorylase, EC 2.4.2.-, 2.4.2.1
   phosphate + N-Ribosylnicotinamide <=> H+ + Nicotinamide + alpha-D-Ribose 1-phosphate  (cytosol)
   Genes: ECP03019043_RS00165

17. nicotinamidase, EC 3.5.1.19
   H2O + Nicotinamide => Nicotinate + Ammonium  (cytosol)
   Genes: ECP03019043_RS14045

18. NAD(P) transhydrogenase (B-specific), EC 1.6.1.1
   NAD+ + NADPH <=> NADH + NADP+  (cytosol)
   Genes: ECP03019043_RS02480 or ECP03019043_RS14850 or ECP03019043_RS14855

Genes: ECP03019043_RS09970, 1125647.3.2912.peg, ECP03019043_RS09595, 1125647.3.1991.peg, ECP03019043_RS17900, ECP03019043_RS00135, ECP03019043_RS14045, 1125647.3.829_4.peg, ECP03019043_RS12730, 1125647.3.282.peg, ECP03019043_RS00165, ECP03019043_RS20340, 1125647.3.935.peg, ECP03019043_RS02480, ECP03019043_RS14850, ECP03019043_RS14855

Subsystem: NAD metabolism